Cardiolipin Biosynthesis CL(18:2(9Z,12Z)/22:5(7Z,10Z,13Z,16Z,19Z)/20:4(5Z,8Z,11Z,14Z)/22:5(4Z,7Z,10Z,13Z,16Z)) (SMP0071926, PW072942)

Organism: Mus musculus
Category: Metabolic

Description
Cardiolipin (CL) is an important component of the inner mitochondrial membrane where it constitutes about 20% of the total lipid composition. It is essential for the optimal function of numerous enzymes that are involved in mitochondrial energy metabolism (Wikipedia). Cardiolipin biosynthesis occurs mainly in the mitochondria, but there also exists an alternative synthesis route for CDP-diacylglycerol that takes place in the endoplasmic reticulum. This second route may supplement this pathway. All membrane-localized enzymes are coloured dark green in the image. First, dihydroxyacetone phosphate (or glycerone phosphate) from glycolysis is used by the cytosolic enzyme glycerol-3-phosphate dehydrogenase [NAD(+)] to synthesize sn-glycerol 3-phosphate. Second, the mitochondrial outer membrane enzyme glycerol-3-phosphate acyltransferase esterifies an acyl-group to the sn-1 position of sn-glycerol 3-phosphate to form 1-acyl-sn-glycerol 3-phosphate (lysophosphatidic acid or LPA). Third, the enzyme 1-acyl-sn-glycerol-3-phosphate acyltransferase converts LPA into phosphatidic acid (PA or 1,2-diacyl-sn-glycerol 3-phosphate) by esterifying an acyl-group to the sn-2 position of the glycerol backbone. PA is then transferred to the inner mitochondrial membrane to continue cardiolipin synthesis. Fourth, magnesium-dependent phosphatidate cytidylyltransferase catalyzes the conversion of PA into CDP-diacylglycerol. Fifth, CDP-diacylglycerol--glycerol-3-phosphate 3-phosphatidyltransferase synthesizes phosphatidylglycerophosphate (PGP). Sixth, phosphatidylglycerophosphatase and protein-tyrosine phosphatase dephosphorylates PGP to form phosphatidylglycerol (PG). Last, cardiolipin synthase catalyzes the synthesis of cardiolipin by transferring a phosphatidyl group from a second CDP-diacylglycerol to PG. It requires a divalent metal cation cofactor.

Reactions
1. NADH + Dihydroxyacetone phosphate + Hydrogen Ion => NAD + Glycerol 3-phosphate; catalyst: Glycerol-3-phosphate dehydrogenase [NAD(+)], cytoplasmic (Gpd1)
2. Linoleoyl-CoA + Glycerol 3-phosphate => Coenzyme A + LPA(18:2(9Z,12Z)/0:0); catalyst: Glycerol-3-phosphate acyltransferase 1, mitochondrial (Gpam)
3. Clupanodonoyl-CoA + LPA(18:2(9Z,12Z)/0:0) => Coenzyme A + PA(18:2(9Z,12Z)/22:5(7Z,10Z,13Z,16Z,19Z)); catalyst: 1-acyl-sn-glycerol-3-phosphate acyltransferase epsilon (Agpat5)
4. Transport: PA(18:2(9Z,12Z)/22:5(7Z,10Z,13Z,16Z,19Z)) [Mitochondrial Outer Membrane] => PA(18:2(9Z,12Z)/22:5(7Z,10Z,13Z,16Z,19Z)) [Mitochondrial Inner Membrane]
5. PA(18:2(9Z,12Z)/22:5(7Z,10Z,13Z,16Z,19Z)) + Cytidine triphosphate => CDP-DG(18:2(9Z,12Z)/22:5(7Z,10Z,13Z,16Z,19Z)) + Pyrophosphate; catalyst: Phosphatidate cytidylyltransferase 2 (Cds2); EC 2.7.7.41
6. CDP-DG(18:2(9Z,12Z)/22:5(7Z,10Z,13Z,16Z,19Z)) + Glycerol 3-phosphate => Cytidine monophosphate + PGP(18:2(9Z,12Z)/22:5(7Z,10Z,13Z,16Z,19Z)); catalyst: CDP-diacylglycerol--glycerol-3-phosphate 3-phosphatidyltransferase, mitochondrial (Pgs1); EC 2.7.8.5
7. Water + PGP(18:2(9Z,12Z)/22:5(7Z,10Z,13Z,16Z,19Z)) => PG(18:2(9Z,12Z)/22:5(7Z,10Z,13Z,16Z,19Z)) + Phosphate; catalyst: Phosphatidylglycerophosphatase and protein-tyrosine phosphatase 1 (Ptpmt1)
8. PG(18:2(9Z,12Z)/22:5(7Z,10Z,13Z,16Z,19Z)) + CDP-DG(20:4(5Z,8Z,11Z,14Z)/22:5(4Z,7Z,10Z,13Z,16Z)) => Cytidine monophosphate + CL(18:2(9Z,12Z)/22:5(7Z,10Z,13Z,16Z,19Z)/20:4(5Z,8Z,11Z,14Z)/22:5(4Z,7Z,10Z,13Z,16Z)); catalyst: Cardiolipin synthase (CMP-forming) (Crls1)

Linked pathways
Glycolysis via Dihydroxyacetone phosphate

Proteins
Glycerol-3-phosphate acyltransferase 1, mitochondrial (Gpam, Q61586); Phosphatidylglycerophosphatase and protein-tyrosine phosphatase 1 (Ptpmt1, Q66GT5); CDP-diacylglycerol--glycerol-3-phosphate 3-phosphatidyltransferase, mitochondrial (Pgs1, Q8BHF7); Phosphatidate cytidylyltransferase 2 (Cds2, Q99L43); 1-acyl-sn-glycerol-3-phosphate acyltransferase epsilon (Agpat5, Q9D1E8); Cardiolipin synthase (CMP-forming) (Crls1, Q80ZM8); Glycerol-3-phosphate dehydrogenase [NAD(+)], cytoplasmic (Gpd1, P13707)

Metabolites
CDP-DG(18:2(9Z,12Z)/22:5(7Z,10Z,13Z,16Z,19Z)); CDP-DG(20:4(5Z,8Z,11Z,14Z)/22:5(4Z,7Z,10Z,13Z,16Z)); CL(18:2(9Z,12Z)/22:5(7Z,10Z,13Z,16Z,19Z)/20:4(5Z,8Z,11Z,14Z)/22:5(4Z,7Z,10Z,13Z,16Z)); Clupanodonoyl-CoA; Coenzyme A; Cytidine monophosphate; Cytidine triphosphate; Dihydroxyacetone phosphate; Glycerol 3-phosphate; Hydrogen Ion; LPA(18:2(9Z,12Z)/0:0); Linoleoyl-CoA; NAD; NADH; PA(18:2(9Z,12Z)/22:5(7Z,10Z,13Z,16Z,19Z)); PG(18:2(9Z,12Z)/22:5(7Z,10Z,13Z,16Z,19Z)); PGP(18:2(9Z,12Z)/22:5(7Z,10Z,13Z,16Z,19Z)); Phosphate; Pyrophosphate; Water